One subsystem of B_producta (DriesClose/Validation-PaRMMoSaHN), a genome-scale metabolic model of an organism or community that the file does not name: 15 reactions and 4 genes.

1. cellobiose glucohydrolase, EC 3.2.1.21
   H2O + CELB => 2 beta-D-Glucose  (cytosol)
   Genes: OCPOBL_15710 or OCPOBL_19785 or OCPOBL_20655 or OCPOBL_24175

2. cellobiose glucohydrolase, EC 3.2.1.21
   H2O + CELB => 2 D-Glucose  (cytosol)
   Genes: OCPOBL_15710 or OCPOBL_19785 or OCPOBL_20655 or OCPOBL_24175

3. beta-glucosidase (methyl-alpha-D-glucoside), EC 3.2.1.21
   H2O + alpha-Methyl-D-glucoside <=> D-Glucose + Methanol  (cytosol)
   Genes: OCPOBL_15710 or OCPOBL_19785 or OCPOBL_20655 or OCPOBL_24175

4. beta-glucosidase, EC 3.2.1.21
   H2O + beta-Methylglucoside <=> D-Glucose + Methanol  (cytosol)
   Genes: OCPOBL_15710 or OCPOBL_19785 or OCPOBL_20655 or OCPOBL_24175

5. beta-D-Glucosyl-2-coumarinate glucohydrolase, EC 3.2.1.21
   H2O + beta-D-Glucosyl-2-coumarinate => D-Glucose + 2-Coumarinate  (cytosol)
   Genes: OCPOBL_15710 or OCPOBL_19785 or OCPOBL_20655 or OCPOBL_24175

6. D-Glucoside glucohydrolase, EC 3.2.1.21
   H2O + D-Glucoside => D-Glucose + ROH  (cytosol)
   Genes: OCPOBL_15710 or OCPOBL_19785 or OCPOBL_20655 or OCPOBL_24175

7. Cyanoglycoside glucohydrolase, EC 3.2.1.21
   H2O + Cyanoglycoside => D-Glucose + Cyanohydrin  (cytosol)
   Genes: OCPOBL_15710 or OCPOBL_19785 or OCPOBL_20655 or OCPOBL_24175
   KEGG R04949; MetaNetX MNXR109242

8. cellobiose glucohydrolase, EC 3.2.1.21
   H2O + beta-Cellobiose => 2 beta-D-Glucose  (cytosol)
   Genes: OCPOBL_15710 or OCPOBL_19785 or OCPOBL_20655 or OCPOBL_24175

9. cellobiose glucohydrolase, EC 3.2.1.21
   H2O + alpha-Cellobiose => 2 ALPHA-D-GLUCOSE  (cytosol)
   Genes: OCPOBL_15710 or OCPOBL_19785 or OCPOBL_20655 or OCPOBL_24175

10. Cyanoglycoside glucohydrolase, EC 3.2.1.21
   H2O + Cyanoglycoside => beta-D-Glucose + Cyanohydrin  (cytosol)
   Genes: OCPOBL_15710 or OCPOBL_19785 or OCPOBL_20655 or OCPOBL_24175

11. Cyanoglycoside glucohydrolase, EC 3.2.1.21
   H2O + Cyanoglycoside => Cyanohydrin + ALPHA-D-GLUCOSE  (cytosol)
   Genes: OCPOBL_15710 or OCPOBL_19785 or OCPOBL_20655 or OCPOBL_24175

12. beta-D-Glucosyl-2-coumarinate glucohydrolase, EC 3.2.1.21
   H2O + beta-D-Glucosyl-2-coumarinate => beta-D-Glucose + 2-Coumarinate  (cytosol)
   Genes: OCPOBL_15710 or OCPOBL_19785 or OCPOBL_20655 or OCPOBL_24175

13. beta-D-Glucosyl-2-coumarinate glucohydrolase, EC 3.2.1.21
   H2O + beta-D-Glucosyl-2-coumarinate => 2-Coumarinate + ALPHA-D-GLUCOSE  (cytosol)
   Genes: OCPOBL_15710 or OCPOBL_19785 or OCPOBL_20655 or OCPOBL_24175

14. 1,4-beta-D-Glucan glucohydrolase, EC 3.2.1.21
   H2O + Cellulose => beta-D-Glucose  (cytosol)
   Genes: OCPOBL_15710 or OCPOBL_19785 or OCPOBL_20655 or OCPOBL_24175

15. Extracellular cellulose degradation, EC 3.2.1.21
   499 H2O + Cellulose-e0 => 500 D-Glucose  (extracellular space)
   Genes: OCPOBL_15710 or OCPOBL_19785 or OCPOBL_20655 or OCPOBL_24175

Genes: OCPOBL_15710, OCPOBL_19785, OCPOBL_20655, OCPOBL_24175

Subsystem: alpha-tomatine degradation